CC (cumbof/muODE): erythritol biosynthesis I
Organism: an organism or community that the file does not name
5 reactions and 9 genes.

1. Ethanol:NADP+ oxidoreductase (rxn00536_c0), EC 1.1.1.2
   NADP + Ethanol <=> H+ + NADPH + Acetaldehyde  (cytosol)
   Genes: CP102277_1_1057 or CP102277_1_1377 or CP102277_1_2058 or CP102277_1_2149 or CP102277_1_2220 or CP102277_1_2227 or CP102277_1_2736 or CP102277_1_2831

2. Glycerol:NADP+ oxidoreductase (rxn00765_c0), EC 1.1.1.2
   NADP + Glycerol <=> H+ + NADPH + D-Glyceraldehyde  (cytosol)
   Genes: CP102277_1_1057 or CP102277_1_1377 or CP102277_1_2033 or CP102277_1_2058 or CP102277_1_2149 or CP102277_1_2220 or CP102277_1_2227 or CP102277_1_2736 or CP102277_1_2831

3. (R)-Mevalonate:NADP+ oxidoreductase (rxn01609_c0), EC 1.1.1.2
   NADPH + Mevaldate => NADP + Mevalonic acid  (cytosol)
   Genes: CP102277_1_1057 or CP102277_1_1377 or CP102277_1_2058 or CP102277_1_2149 or CP102277_1_2220 or CP102277_1_2227 or CP102277_1_2736 or CP102277_1_2831

4. indole-3-ethanol:NADP+ oxidoreductase (rxn01939_c0), EC 1.1.1.2
   NADP + Tryptophol <=> H+ + NADPH + Indoleacetaldehyde  (cytosol)
   Genes: CP102277_1_1057 or CP102277_1_1377 or CP102277_1_2058 or CP102277_1_2149 or CP102277_1_2220 or CP102277_1_2227 or CP102277_1_2736 or CP102277_1_2831

5. 6-Hydroxyhexanoate:NADP+ oxidoreductase (rxn03546_c0), EC 1.1.1.2
   NADP + 6-Hydroxyhexanoate <=> H+ + NADPH + 6-Oxohexanoate  (cytosol)
   Genes: CP102277_1_1057 or CP102277_1_1377 or CP102277_1_2058 or CP102277_1_2149 or CP102277_1_2220 or CP102277_1_2227 or CP102277_1_2736 or CP102277_1_2831